Organism: Rattus norvegicus
Category: Metabolic

## Summary
A triglyceride (TG, triacylglycerol, TAG, or triacylglyceride) is an ester derived from glycerol and three fatty acids. Triglycerides are the main constituents of body fat in humans and other animals, as well as vegetable fat. They are also present in the blood to enable the bidirectional transference of adipose fat and blood glucose from the liver, and are a major component of human skin oils (Wikipedia). De novo biosynthesis of triglycerides is also known as the phosphatidic acid pathway, and it is mainly associated with the liver and adipose tissue. All membrane-localized enzymes are coloured dark green in the image. First, dihydroxyacetone phosphate (or glycerone phosphate) from glycolysis is used by the cytosolic enzyme glycerol-3-phosphate dehydrogenase [NAD(+)] to synthesize sn-glycerol 3-phosphate. Second, the mitochondrial outer membrane enzyme glycerol-3-phosphate acyltransferase esterifies an acyl-group to the sn-1 position of sn-glycerol 3-phosphate to form 1-acyl-sn-glycerol 3-phosphate (lysophosphatidic acid or LPA). The next three steps are localized to the endoplasmic reticulum membrane. The enzyme 1-acyl-sn-glycerol-3-phosphate acyltransferase converts LPA into phosphatidic acid (1,2-diacyl-sn-glycerol 3-phosphate) by esterifying an acyl-group to the sn-2 position of the glycerol backbone. Next, magnesium-dependent phosphatidate phosphatase catalyzes the conversion of phosphatidic acid into diacylglycerol. Last, the enzyme diacylglycerol O-acyltransferase synthesizes triacylglycerol from diacylglycerol and a fatty acyl-CoA.

## Reactions and transport
1. NADH + Dihydroxyacetone phosphate + Hydrogen Ion => NAD + Glycerol 3-phosphate; enzyme: Glycerol-3-phosphate dehydrogenase [NAD(+)], cytoplasmic (Gpd1l)
2. Octanoyl-CoA + Glycerol 3-phosphate => Coenzyme A + LPA(8:0/0:0); enzyme: Glycerol-3-phosphate acyltransferase 2, mitochondrial (Gpat2)
3. Transport: LPA(8:0/0:0) [Mitochondrial Outer Membrane] => LPA(8:0/0:0) [Endoplasmic Reticulum Membrane]
4. LPA(8:0/0:0) + Isoheptadecanoyl-CoA => Coenzyme A + PA(8:0/i-17:0); enzyme: 1-acylglycerol-3-phosphate O-acyltransferase 1
5. Water + PA(8:0/i-17:0) => DG(8:0/i-17:0/0:0) + Phosphate; enzyme: Lipin 2
6. DG(8:0/i-17:0/0:0) + Isoeicosanoyl-CoA => Coenzyme A + TG(8:0/i-17:0/i-20:0); enzyme: Diacylglycerol O-acyltransferase (Dgat1)

## Linked pathways
Glycolysis via Dihydroxyacetone phosphate

## Proteins
Glycerol-3-phosphate dehydrogenase [NAD(+)] (Gpd1l, D3ZAP9); Glycerol-3-phosphate acyltransferase 2, mitochondrial (Gpat2, D3ZI76); 1-acylglycerol-3-phosphate O-acyltransferase 1; Lipin 2; Diacylglycerol O-acyltransferase 1 (Dgat1, Q9ERM3)

## Metabolites
Coenzyme A; DG(8:0/i-17:0/0:0); Dihydroxyacetone phosphate; Glycerol 3-phosphate; Hydrogen Ion; Isoeicosanoyl-CoA; Isoheptadecanoyl-CoA; LPA(8:0/0:0); NAD; NADH; Octanoyl-CoA; PA(8:0/i-17:0); Phosphate; TG(8:0/i-17:0/i-20:0); Water

Pathway: De Novo Triacylglycerol Biosynthesis TG(8:0/i-17:0/i-20:0) (SMP0106635, PW107676)